One subsystem of B2M17 (sirno/niche_expansion_data), a genome-scale metabolic model of an organism or community that the file does not name: 29 reactions and 22 genes.
The model file names no subsystems; reactions are grouped by the subsystem or pathway that their identifiers have in BiGG, VMH, KEGG or MetaCyc, so a group may be only a fragment of its pathway.

reaction | equation | compartment | EC | gene rule | PMID
4-aminobutyrate transaminase | 4-Aminobutanoate + 2-Oxoglutarate => L-Glutamate + Succinic semialdehyde | cytosol | 2.6.1.19 | SEED_fig_6666666_304719_peg_1759 | -
Acetylornithine transaminase | N2-Acetyl-L-ornithine + 2-Oxoglutarate <=> N-Acetyl-L-glutamate 5-semialdehyde + L-Glutamate | cytosol | 2.6.1.11 | SEED_fig_6666666_304719_peg_2697 or SEED_fig_6666666_304719_peg_2753 | -
N-acetyl-g-glutamyl-phosphate reductase | N-Acetyl-L-glutamate 5-semialdehyde + NADP+ + Phosphate <=> N-Acetyl-L-glutamyl 5-phosphate + H+ + NADPH | cytosol | 1.2.1.38 | SEED_fig_6666666_304719_peg_2751 | -
Glutamate 5-kinase | ATP + L-Glutamate => ADP + L-Glutamate 5-phosphate | cytosol | 2.7.2.11 | SEED_fig_6666666_304719_peg_2755 | -
Glutamate-5-semialdehyde dehydrogenase | L-Glutamate 5-phosphate + H+ + NADPH => L-Glutamate 5-semialdehyde + NADP+ + Phosphate | cytosol | 1.2.1.41 | SEED_fig_6666666_304719_peg_2754 | -
L-glutamate 5-semialdehyde dehydratase (spontaneous) | L-Glutamate 5-semialdehyde => 1-Pyrroline-5-carboxylate + H+ + H2O | cytosol | - | none (spontaneous) | -
1-pyrroline-5-carboxylate dehydrogenase | 1-Pyrroline-5-carboxylate + 2 H2O + NAD+ => L-Glutamate + H+ + NADH | cytosol | 1.5.1.12 | SEED_fig_6666666_304719_peg_1016 or SEED_fig_6666666_304719_peg_2013 | -
Pyrroline-5-carboxylate reductase | 1-Pyrroline-5-carboxylate + 2 H+ + NADPH => NADP+ + L-Proline | cytosol | 1.5.1.2 | SEED_fig_6666666_304719_peg_2752 | -
Proline dehydrogenase | FAD + L-Proline => 1-Pyrroline-5-carboxylate + FADH2 + H+ | cytosol | 1.5.99.8 | SEED_fig_6666666_304719_peg_1016 | -
Pyrroline-5-carboxylate reductase(nadh) | 1-Pyrroline-5-carboxylate + 2 H+ + NADH => NAD+ + L-Proline | cytosol | 1.5.99.8 | SEED_fig_6666666_304719_peg_2752 | -
Succinate-semialdehyde dehydrogenase (NAD) | H2O + NAD+ + Succinic semialdehyde => 2 H+ + NADH + Succinate | cytosol | 1.2.1.24 | SEED_fig_6666666_304719_peg_1928 | -
Succinate-semialdehyde dehydrogenase (NADP) | H2O + NADP+ + Succinic semialdehyde => 2 H+ + NADPH + Succinate | cytosol | 1.2.1.79 | SEED_fig_6666666_304719_peg_1928 | -
Acetylglutamate kinase | N-Acetyl-L-glutamate + ATP => N-Acetyl-L-glutamyl 5-phosphate + ADP | cytosol | 2.7.2.8 | SEED_fig_6666666_304719_peg_2757 | -
Adenosylmethionine decarboxylase | S-Adenosyl-L-methionine + H+ => S-Adenosylmethioninamine + CO2 | cytosol | 4.1.1.50 | SEED_fig_6666666_304719_peg_244 | -
Spermidine synthase | S-Adenosylmethioninamine + Putrescine => 5-Methylthioadenosine + H+ + Spermidine | cytosol | 2.5.1.16 | SEED_fig_6666666_304719_peg_245 | -
5  methylthioadenosine phosphorylase | 5-Methylthioadenosine + Phosphate => Adenine + 5-Methylthio-5-deoxy-D-ribose 1-phosphate | cytosol | 2.4.2.28 | - | -
5-methylthioribose-1-phosphate isomerase | 5-Methylthio-5-deoxy-D-ribose 1-phosphate <=> 5-Methylthio-5-deoxy-D-ribulose 1-phosphate | cytosol | 5.3.1.23 | - | -
5-Methylthio-5-deoxy-D-ribulose 1-phosphate dehydratase | 5-Methylthio-5-deoxy-D-ribulose 1-phosphate => H2O + 2,3-diketo-5-methylthio-1-phosphopentane | cytosol | 4.2.1.109 | - | -
2,3-diketo-5-methylthio-1-phosphopentane degradation reaction | 3 H2O + 2 NAD+ + 2,3-diketo-5-methylthio-1-phosphopentane => Formate + 4 H+ + 2 NADH + Phosphate + 2-keto-4-methylthiobutyrate | cytosol | - | - | -
Aminopeptidase (pro-gly) | H2O + L-Prolinylglycine => Glycine + L-Proline | cytosol | - | SEED_fig_6666666_304719_peg_1570 or SEED_fig_6666666_304719_peg_1893 | -
Arginine decarboxylase | L-Arginine + H+ => Agmatine + CO2 | periplasm | 4.1.1.19 | SEED_fig_6666666_304719_peg_2570 | -
Carbamoyl-phosphate synthase (glutamine-hydrolysing) | 2 ATP + L-Glutamine + H2O + Bicarbonate => 2 ADP + Carbamoyl phosphate + L-Glutamate + 2 H+ + Phosphate | cytosol | 6.3.5.5 | SEED_fig_6666666_304719_peg_1678 or SEED_fig_6666666_304719_peg_408 or (SEED_fig_6666666_304719_peg_1678 and SEED_fig_6666666_304719_peg_408) | -
Ornithine carbamoyltransferase | Carbamoyl phosphate + Ornithine <=> L-Citrulline + H+ + Phosphate | cytosol | 2.1.3.3 | SEED_fig_6666666_304719_peg_2756 | -
Argininosuccinate synthase | L-Aspartate + ATP + L-Citrulline => AMP + N(omega)-(L-Arginino)succinate + H+ + Diphosphate | cytosol | 6.3.4.5 | SEED_fig_6666666_304719_peg_2750 | -
Argininosuccinate lyase | N(omega)-(L-Arginino)succinate <=> L-Arginine + Fumarate | cytosol | 4.3.2.1 | SEED_fig_6666666_304719_peg_2759 | -
Arginine decarboxylase | L-Arginine + H+ => Agmatine + CO2 | cytosol | 4.1.1.19 | SEED_fig_6666666_304719_peg_2570 | -
Agmatinase | Agmatine + H2O => Putrescine + Urea | cytosol | 3.5.3.11 | SEED_fig_6666666_304719_peg_2569 | -
Putrescine Transaminase | 2-Oxoglutarate + Putrescine => 4-Aminobutanal + L-Glutamate | cytosol | 2.6.1.82 | SEED_fig_6666666_304719_peg_2697 | -
Ornithine transaminase | 2-Oxoglutarate + Ornithine => L-Glutamate + L-Glutamate 5-semialdehyde | cytosol | 2.6.1.13 | SEED_fig_6666666_304719_peg_2697 | -

Subsystem: Arginine and proline metabolism